One subsystem of Gut microbiome atlas model msp_0023, a genome-scale metabolic model of Bacteroides caccae (metagenomic species pangenome msp_0023): 15 reactions.
The model file names no subsystems; reactions are grouped by the subsystem or pathway that their identifiers have in BiGG, VMH, KEGG or MetaCyc, so a group may be only a fragment of its pathway.

- 2-Oxoglutarate + L-2-Aminoadipate <-> L-Glutamate + 2-Oxoadipate in the cytosol. L-2-Aminoadipate:2-oxoglutarate aminotransferase (EC 2.6.1.39), no gene assigned.
- 2-Oxoglutarate + N-acetyl-LL-2,6-diaminopimelate <-> L-Glutamate + L-2-Acetamido-6-oxopimelate in the cytosol. Acetyl-L,L-diaminopimelate aminotransferase (EC 2.6.1.-), no gene assigned.
- 2-Oxoglutarate + N-Succinyl-L-2,6-diaminopimelate <-> L-Glutamate + N-Succinyl-L-2-amino-6-oxopimelate in the cytosol. N-Succinyl-L-2,6-diaminoheptanedioate:2-ocoglytarate (EC 2.6.1.17), no gene assigned.
- H2O + Acetyl-CoA + tetrahydrodipicolinate <-> CoA + L-2-Acetamido-6-oxopimelate in the cytosol. Acetyl-CoA:L-2,3,4,5-tetrahydrodipicolinate N2-acetyltransferase (EC 2.3.1.89), no gene assigned.
- H2O + N-acetyl-LL-2,6-diaminopimelate -> Acetate + LL-2,6-Diaminopimelate in the cytosol. N6-Acetyl-LL-2,6-diaminoheptanedioate amidohydrolase (EC 3.5.1.47), no gene assigned.
- H2O + N-Succinyl-L-2,6-diaminopimelate <-> Succinate + LL-2,6-Diaminopimelate in the cytosol. N-Succinyl-LL-2,6-diaminoheptanedioate amidohydrolase (EC 3.5.1.18), no gene assigned.
- LL-2,6-Diaminopimelate <-> meso-2,6-Diaminopimelate in the cytosol. LL-2,6-Diaminoheptanedioate 2-epimerase (EC 5.1.1.7), no gene assigned.
- H+ + meso-2,6-Diaminopimelate -> CO2 + L-Lysine in the cytosol. meso-2,6-Diaminoheptanedioate carboxy-lyase (EC 4.1.1.20), no gene assigned.
- NADH + 2-Oxoglutarate + L-Lysine + H+ -> H2O + NAD + Saccharopine in the cytosol. N6-(L-1,3-Dicarboxypropyl)-L-lysine:NAD+ oxidoreductase (EC 1.5.1.7), no gene assigned.
- H2O + NADP + meso-2,6-Diaminopimelate <-> NADPH + NH3 + H+ + L-2-Amino-6-oxopimelate in the cytosol. meso-2,6-diaminoheptanedioate:NADP+ oxidoreductase (deaminating) (EC 1.4.1.16), no gene assigned.
- ATP + meso-2,6-Diaminopimelate + UDP-N-acetylmuramoyl-L-alanyl-D-glutamate -> ADP + Phosphate + H+ + UDP-N-acetylmuramoyl-L-alanyl-D-gamma-glutamyl-meso-2-6-diaminopimelate in the cytosol. UDP-N-acetylmuramoyl-L-alanyl-D-glutamate:meso-2,6- (EC 6.3.2.13), no gene assigned.
- ATP + Ala-Ala + UDP-N-acetylmuramoyl-L-alanyl-D-gamma-glutamyl-meso-2-6-diaminopimelate -> ADP + Phosphate + H+ + UDP-N-acetylmuramoyl-L-alanyl-D-glutamyl-6-carboxy-L-lysyl-D-alanyl- D-alanine in the cytosol. UDP-N-acetylmuramoyl-L-alanyl-D-glutamyl-meso-2,6- (EC 6.3.2.10, 6.3.2.15), no gene assigned.
- 2-Oxoglutarate + LL-2,6-Diaminopimelate -> H2O + L-Glutamate + H+ + tetrahydrodipicolinate in the cytosol. LL-2,6-diaminoheptanedioate:2-oxoglutarate aminotransferase (EC 2.6.1.83), no gene assigned.
- NAD + tetrahydrodipicolinate <-> NADH + H+ + Dihydrodipicolinate in the cytosol. 2,3,4,5-Tetrahydrodipicolinate:NAD+ oxidoreductase (EC 1.3.1.26), no gene assigned.
- NADP + tetrahydrodipicolinate <-> NADPH + H+ + Dihydrodipicolinate in the cytosol. 2,3,4,5-Tetrahydrodipicolinate:NADP+ oxidoreductase (EC 1.3.1.26), no gene assigned.

Subsystem: Lysine biosynthesis